One subsystem of Path2Models BMID000000140806, a genome-scale metabolic model of Xanthomonas oryzae pv. oryzae (strain PXO99A): 4 reactions and 2 genes.
The model assigns no subsystems; reactions are grouped by the KEGG pathway of their KEGG reaction, so a group may be only a fragment of its pathway. Arrows are two-way because the pipeline did not curate directions.

- H2O + MNXM9283 ⇌ N-Acetylgalactosamine + MNXM9321 in the intracellular. MNXR17586_i (EC 3.2.1.35), encoded by PXO_03654. KEGG R07824.
- H2O + MNXM7898 ⇌ MNXM9321 + N-Acetylgalactosamine 4-sulfate in the intracellular. MNXR60523_i (EC 3.2.1.35), encoded by PXO_03654. KEGG R07825.
- H2O + MNXM9280 ⇌ N-acetyl-D-galactosamine + MNXM9325 in the intracellular. R07809_c (EC 3.2.1.52), encoded by PXO_01641. KEGG R07809.
- H2O + MNXM7904 ⇌ N-acetyl-D-galactosamine + MNXM9325 in the intracellular. R07810_c (EC 3.2.1.52), encoded by PXO_01641. KEGG R07810.

Subsystem: Glycosaminoglycan degradation